Pathway: Riboflavin metabolism - Rhodococcus sp. P1Y
KEGG pathway rhop00740
Organism: Rhodococcus sp. P1Y (Prokaryotes > Bacteria > Actinomycetota > Rhodococcus)
The steps and any description are KEGG's general ones. This genome's genes are matched to them by orthology.
Class: Metabolism > Metabolism of cofactors and vitamins

Riboflavin biosynthesis, plants and bacteria, GTP => riboflavin/FMN/FAD (module M00125, partly present):
(1) GTP => 2,5-Diamino-6-(5-phospho-D-ribosylamino)pyrimidin-4(3H)-one. GTP + 4 H2O <=> Formate + 2,5-Diamino-6-(5-phospho-D-ribosylamino)pyrimidin-4(3H)-one + 2 Orthophosphate (R00425, EC 3.5.4.25). Catalysed by 3,4-dihydroxy 2-butanone 4-phosphate synthase / GTP cyclohydrolase II: D8W71_16560.
(2) 2,5-Diamino-6-(5-phospho-D-ribosylamino)pyrimidin-4(3H)-one => 5-Amino-6-(5'-phosphoribosylamino)uracil. 2,5-Diamino-6-(5-phospho-D-ribosylamino)pyrimidin-4(3H)-one + H2O <=> 5-Amino-6-(5'-phosphoribosylamino)uracil + Ammonia (R03459, EC 3.5.4.26). Catalysed by diaminohydroxyphosphoribosylaminopyrimidine deaminase / 5-amino-6-(5-phosphoribosylamino)uracil reductase: ribD (D8W71_16550).
(3) 5-Amino-6-(5'-phosphoribosylamino)uracil => 5-Amino-6-(5'-phospho-D-ribitylamino)uracil. 5-Amino-6-(5'-phospho-D-ribitylamino)uracil + NADP+ <=> 5-Amino-6-(5'-phosphoribosylamino)uracil + NADPH + H+ (R03458, EC 1.1.1.193). Catalysed by diaminohydroxyphosphoribosylaminopyrimidine deaminase / 5-amino-6-(5-phosphoribosylamino)uracil reductase: ribD.
(4) 5-Amino-6-(5'-phospho-D-ribitylamino)uracil => 5-Amino-6-(1-D-ribitylamino)uracil. Reaction R07280. No gene is listed for this step.
(5) New starting compound: D-Ribulose 5-phosphate => L-3,4-Dihydroxybutan-2-one 4-phosphate. D-Ribulose 5-phosphate <=> L-3,4-Dihydroxybutan-2-one 4-phosphate + Formate (R07281, EC 4.1.99.12). Catalysed by 3,4-dihydroxy 2-butanone 4-phosphate synthase / GTP cyclohydrolase II: D8W71_16560.
(6) 5-Amino-6-(1-D-ribitylamino)uracil + L-3,4-Dihydroxybutan-2-one 4-phosphate => 6,7-Dimethyl-8-(D-ribityl)lumazine. 5-Amino-6-(1-D-ribitylamino)uracil + L-3,4-Dihydroxybutan-2-one 4-phosphate <=> 6,7-Dimethyl-8-(D-ribityl)lumazine + 2 H2O + Orthophosphate (R04457, EC 2.5.1.78). Catalysed by 6,7-dimethyl-8-ribityllumazine synthase: D8W71_16565, D8W71_23980.
(7) 6,7-Dimethyl-8-(D-ribityl)lumazine => Riboflavin. 2 6,7-Dimethyl-8-(D-ribityl)lumazine <=> Riboflavin + 5-Amino-6-(1-D-ribitylamino)uracil (R00066, EC 2.5.1.9). Catalysed by riboflavin synthase: D8W71_16555.
(8) Riboflavin => FMN. ATP + Riboflavin <=> ADP + FMN (R00549, EC 2.7.1.26). Catalysed by riboflavin kinase / FMN adenylyltransferase: D8W71_15390.
(9) FMN => FAD. ATP + FMN <=> Diphosphate + FAD (R00161, EC 2.7.7.2). Catalysed by riboflavin kinase / FMN adenylyltransferase: D8W71_15390.

Further reactions:
- FMN => Reduced FMN. Reduced FMN + NADP+ <=> FMN + NADPH + H+ (R05706, EC 1.5.1.38). Catalysed by FMN reductase: D8W71_05990.
- Prenol => Dimethylallyl phosphate. Prenol + ATP <=> Dimethylallyl phosphate + ADP (R12897, EC 2.7.1.-). Catalysed by hydroxyethylthiazole kinase: D8W71_09065.
